One subsystem of 23974 (SBRG/Pseudomonas_putida_GEMs), a genome-scale metabolic model of an organism or community that the file does not name: 5 reactions and 5 genes.
The model file names no subsystems; reactions are grouped by the subsystem or pathway that their identifiers have in BiGG, VMH, KEGG or MetaCyc, so a group may be only a fragment of its pathway.

1. 4 Hydroxyphenylpyruvateoxygen oxidoreductase, EC 1.13.11.27
   3-(4-Hydroxyphenyl)pyruvate + O2 => CO2 + Homogentisate  (cytosol)
   Genes: hpd [a23974_02687]

2. Homogentisateoxygen 1 2 oxidoreductase decyclizing, EC 1.13.11.5
   Homogentisate + O2 => 4 Maleylacetoacetate + H+  (cytosol)
   Genes: PP_4621

3. maleylacetoacetate isomerase, EC 5.2.1.2
   4 Maleylacetoacetate => 4 Fumarylacetoacetate  (cytosol)
   Genes: PP_4619

4. fumarylacetoacetase, EC 3.7.1.2
   4 Fumarylacetoacetate + H2O => Acetoacetate + Fumarate + H+  (cytosol)
   Genes: PP_4620

5. 3 Hydroxy L tyrosine carboxy lyase, EC 4.1.1.28
   3,4-Dihydroxy-L-phenylalanine + H+ => CO2 + Dopamine  (cytosol)
   Genes: PP_2552
   MetaNetX MNXR94896

Subsystem: Tyrosine metabolism